315405.105 (emmamglass/ProbioticsAndWomensHealth): Citrate cycle (TCA cycle)
Organism: Streptococcus gallolyticus
7 reactions and 11 genes.
The model file names no subsystems; reactions are grouped by the subsystem or pathway that their identifiers have in BiGG, VMH, KEGG or MetaCyc, so a group may be only a fragment of its pathway.
Gene identifiers with a prefix, such as smut:SMUGS5_06285, appear to be sequence matches in KEGG and can belong to other species.

- Q + Succinate <=> QH2 + Fumarate in the cytosol. Complex_II (EC 1.3.5.1), encoded by smut:SMUGS5_06285 or lpd:AYR62_15150 or lpx:ASU28_14005 or bcir:C2I06_14410 or rox:BV494_22190 or crn:CAR_c23730.
- NAD + L-Malate <=> NADH + Oxaloacetate + H+ in the cytosol. Malate Dehydrogenase (Nad) (EC 1.1.1.299, 1.1.1.37), encoded by sga:GALLO_1129.
- H2O + Acetyl-CoA + Oxaloacetate => CoA + H+ + Citrate in the cytosol. Citrate Synthase (EC 2.3.3.1, 2.3.3.16, 2.3.3.3), encoded by sgg:SGGBAA2069_c06660.
- Citrate <=> H2O + cis-Aconitate in the cytosol. Aconitate Hydratase (EC 4.2.1.3, 4.2.1.4), encoded by sga:GALLO_0707.
- cis-Aconitate + H2O <=> Isocitrate in the cytosol. Aconitate Hydratase, Cytoplasmic, Putative / Citrate Hydro-Lyase/Aconitase, Putative (EC 4.2.1.3), encoded by sga:GALLO_0707.
- Isocitrate + NADP <=> NADPH + H+ + Oxalosuccinate in the cytosol. Isocitrate:Nadp+ Oxidoreductase (EC 1.1.1.42), encoded by sga:GALLO_0709 or btr:BT_2082.
- Oxalosuccinate + H+ => CO2 + 2-Oxoglutarate in the cytosol. IDH (ambiguous) (EC 1.1.1.42, 4.1.1.-), encoded by sga:GALLO_0709 or btr:BT_2082.

Genes: sga:GALLO_0709, btr:BT_2082, sga:GALLO_0707, smut:SMUGS5_06285, lpd:AYR62_15150, lpx:ASU28_14005, bcir:C2I06_14410, rox:BV494_22190, crn:CAR_c23730, sgg:SGGBAA2069_c06660, sga:GALLO_1129